CoA synthesis in Enterococcus faecium UAA947
Subsystem of AGORA2 Enterococcus faecium UAA947, a genome-scale metabolic model of Enterococcus faecium UAA947, version 2.01. It holds 9 reactions and 10 genes.

reaction | equation | compartment | EC | gene rule | PMID
acyl-carrier protein synthase | apoprotein + Coenzyme A => acyl carrier protein + proton + adenosine 3,5-bismonophosphate(4-) | cytosol | 2.7.8.7 | U9E_RS04610 | -
2-dehydropantoate 2-reductase | 2-Dehydropantoate + proton + Nicotinamide adenine dinucleotide phosphate - reduced => Nicotinamide adenine dinucleotide phosphate + (R)-Pantoate | cytosol | 1.1.1.169 | 1158541.3.2004.peg or 1158541.3.274.peg | -
Pantothenate Kinase | ATP + (R)-Pantothenate => D-4-Phosphopantothenate + ADP + proton | cytosol | 2.7.1.33 | 1158541.3.55_7.peg | -
Phosphopantothenate-Cysteine Ligase | D-4-Phosphopantothenate + ATP + L-cysteine => N-((R)-4-Phosphopantothenoyl)-L-cysteine + AMP + proton + Diphosphate | cytosol | 6.3.2.-, 6.3.2.5 | U9E_RS11790 or U9E_RS11785 | -
Phosphopantothenoylcysteine Decarboxylase | N-((R)-4-Phosphopantothenoyl)-L-cysteine + proton => Carbon dioxide + Pantetheine 4-phosphate | cytosol | 4.1.1.36 | 1158541.3.1960.peg | -
Phosphopantetheine Adenylyltransferase (Ec 2.7.7.3) | ATP + proton + Pantetheine 4-phosphate => Dephospho-CoA + Diphosphate | cytosol | - | 1158541.3.943_15.peg | -
Dephospho Coenzyme A Kinase | ATP + Dephospho-CoA => ADP + Coenzyme A + proton | cytosol | 2.7.1.24 | 1158541.3.1461_12.peg | -
ATP:Pantothenate 4-Phosphotransferase | ATP + pantetheine <=> ADP + proton + Pantetheine 4-phosphate | cytosol | 2.7.1.33 | 1158541.3.55_7.peg | -
(R)-4-Phosphopantothenate:L-Cysteine Ligase Ec:6.3.2.5 | D-4-Phosphopantothenate + CTP + L-cysteine => N-((R)-4-Phosphopantothenoyl)-L-cysteine + CMP + proton + Diphosphate | cytosol | 6.3.2.5 | 1158541.3.1959.peg | -

Genes: U9E_RS04610, 1158541.3.1461_12.peg, 1158541.3.2004.peg, 1158541.3.274.peg, 1158541.3.55_7.peg, 1158541.3.1960.peg, U9E_RS11790, U9E_RS11785, 1158541.3.943_15.peg, 1158541.3.1959.peg